One subsystem of KBase model GCF_000012685.1, a genome-scale metabolic model of Myxococcus xanthus DK 1622: 15 reactions and 17 genes.
The model file names no subsystems; reactions are grouped by the subsystem or pathway that their identifiers have in BiGG, VMH, KEGG or MetaCyc, so a group may be only a fragment of its pathway.

- NAD + beta-D-Glucose <=> NADH + H+ + Gluconolactone in the cytosol. beta-D-Glucose:NAD+ 1-oxoreductase (EC 1.1.1.118, 1.1.1.47), encoded by MXAN_RS29915 and MXAN_RS00215.
- NADP + beta-D-Glucose <=> NADPH + H+ + Gluconolactone in the cytosol. beta-D-Glucose:NADP+ 1-oxoreductase (EC 1.1.1.119, 1.1.1.47), encoded by MXAN_RS29915 and MXAN_RS00215.
- ATP + D-Ribose <=> ADP + H+ + ribose-5-phosphate in the cytosol. ATP:D-ribose 5-phosphotransferase (EC 2.7.1.15), encoded by MXAN_RS18045 and MXAN_RS03705.
- ribose-5-phosphate <=> D-Ribulose5-phosphate in the cytosol. D-ribose-5-phosphate aldose-ketose-isomerase (EC 5.3.1.6), encoded by rpiA or rpiB.
- D-Ribulose5-phosphate <=> D-Xylulose5-phosphate in the cytosol. D-Ribulose-5-phosphate 3-epimerase (EC 5.1.3.1), encoded by rpe.
- Glyceraldehyde3-phosphate + Sedoheptulose7-phosphate <=> ribose-5-phosphate + D-Xylulose5-phosphate in the cytosol. Sedoheptulose-7-phosphate:D-glyceraldehyde-3-phosphate glycolaldehyde transferase (EC 2.2.1.1), encoded by tkt.
- ATP + ribose-5-phosphate <=> AMP + H+ + PRPP in the cytosol. ATP:D-ribose-5-phosphate diphosphotransferase (EC 2.7.6.1), encoded by MXAN_RS34650 and MXAN_RS24655.
- deoxyribose-5-phosphate <=> Acetaldehyde + Glyceraldehyde3-phosphate in the cytosol. 2-deoxy-D-ribose-5-phosphate acetaldehyde-lyase (D-glyceraldehyde-3-phosphate-forming) (EC 4.1.2.4), encoded by deoC.
- Glyceraldehyde3-phosphate + Sedoheptulose7-phosphate <=> D-fructose-6-phosphate + D-Erythrose4-phosphate in the cytosol. sedoheptulose-7-phosphate:D-glyceraldehyde-3-phosphate glyceronetransferase (EC 2.2.1.2), encoded by fsa.
- ADP + H+ + deoxyribose-5-phosphate <=> ATP + Thyminose in the cytosol. Deoxyribokinase (EC 2.7.1.15), encoded by MXAN_RS18045 and MXAN_RS03705.
- FAD + H+ + GLCN <=> 2-Dehydro-D-gluconate + FADH2 in the cytosol. D-Gluconate:(acceptor) 2-oxidoreductase (EC 1.1.99.3), encoded by MXAN_RS06490.
- ATP + GLCN <=> ADP + H+ + 6-Phospho-D-gluconate in the cytosol. ATP:D-Gluconate 6-phosphotransferase (EC 2.7.1.12), encoded by MXAN_RS02990.
- NADP + 6-Phospho-D-gluconate => NADPH + CO2 + D-Ribulose5-phosphate in the cytosol. 6-Phospho-D-gluconate:NADP+ 2-oxidoreductase (decarboxylating) (EC 1.1.1.351, 1.1.1.44), encoded by gnd.
- NADP + beta-D-Glucose 6-phosphate <=> NADPH + H+ + 6-phospho-D-glucono-1-5-lactone in the cytosol. beta-D-Glucose-6-phosphate:NADP+ 1-oxoreductase (EC 1.1.1.49), encoded by zwf.
- H2O + 6-phospho-D-glucono-1-5-lactone => H+ + 6-Phospho-D-gluconate in the cytosol. 6-Phospho-D-glucono-1,5-lactone lactonohydrolase (EC 3.1.1.31), encoded by pgl.

Subsystem: Pentose phosphate pathway